Pathway: Arginine biosynthesis - Saccharolobus solfataricus SULA
KEGG pathway ssoa00220
Organism: Saccharolobus solfataricus SULA (Prokaryotes > Archaea > Thermoproteota > Saccharolobus)
Derived from the reference map by orthology, which does not show that the pathway is active here.
Class: Metabolism > Amino acid metabolism

Ornithine biosynthesis, mediated by LysW, glutamate => ornithine (module M00763, complete in this genome):
1) L-Glutamate => LysW-L-glutamate. L-Glutamate + alpha-Aminoadipate carrier protein LysW + ATP <=> LysW-L-glutamate + ADP + Orthophosphate (R10929, EC 6.3.2.60). Catalysed by glutamate---[amino group carrier protein] ligase: lysX (SULA_1732).
2) LysW-L-glutamate => LysW-L-glutamyl 5-phosphate. LysW-L-glutamate + ATP <=> LysW-L-glutamyl 5-phosphate + ADP (R10930, EC 2.7.2.19). Catalysed by [amino group carrier protein]-L-2-aminoadipate/L-glutamate 6-kinase: SULA_1170.
3) LysW-L-glutamyl 5-phosphate => LysW-L-glutamate 5-semialdehyde. LysW-L-glutamyl 5-phosphate + NADPH + H+ <=> LysW-L-glutamate 5-semialdehyde + NADP+ + Orthophosphate (R10931, EC 1.2.1.106). Catalysed by [amino group carrier protein]-6-phospho-L-2-aminoadipate/5-phospho-L-glutamate reductase: SULA_1169.
4) LysW-L-glutamate 5-semialdehyde => LysW-L-ornithine. LysW-L-glutamate 5-semialdehyde + L-Glutamate <=> LysW-L-ornithine + 2-Oxoglutarate (R10932, EC 2.6.1.-). Catalysed by [amino-group carrier protein]-gamma-(L-lysyl/L-ornithyl)-L-glutamate aminotransferase: SULA_1174.
5) LysW-L-ornithine => L-Ornithine. LysW-L-ornithine + H2O <=> L-Ornithine + alpha-Aminoadipate carrier protein LysW (R10933, EC 3.5.1.132). Catalysed by [amino group carrier protein]-lysine/ornithine hydrolase: SULA_1175.

Arginine biosynthesis, ornithine => arginine (module M00844, complete in this genome):
1) Carbamoyl phosphate + L-Ornithine => L-Citrulline. Carbamoyl phosphate + L-Ornithine <=> Orthophosphate + L-Citrulline (R01398, EC 2.1.3.3). Catalysed by ornithine carbamoyltransferase: argF (SULA_1889).
2) L-Citrulline + L-Aspartate => N-(L-Arginino)succinate. ATP + L-Citrulline + L-Aspartate <=> AMP + Diphosphate + N-(L-Arginino)succinate (R01954, EC 6.3.4.5). Catalysed by argininosuccinate synthase: SULA_1728.
3) N-(L-Arginino)succinate => L-Arginine + Fumarate. N-(L-Arginino)succinate <=> Fumarate + L-Arginine (R01086, EC 4.3.2.1). Catalysed by argininosuccinate lyase: argH (SULA_1729).

Ornithine-ammonia cycle (module M00978, partly present):
1) Ammonia => L-Glutamine. ATP + L-Glutamate + Ammonia <=> ADP + Orthophosphate + L-Glutamine (R00253, EC 6.3.1.2). Catalysed by glutamine synthetase: SULA_0237, glnA (SULA_1384).
2) L-Glutamine => Carbamoyl phosphate. 2 ATP + L-Glutamine + HCO3- + H2O <=> 2 ADP + Orthophosphate + L-Glutamate + Carbamoyl phosphate (R00575, EC 6.3.5.5). Catalysed by carbamoyl-phosphate synthase large subunit: carB (SULA_1731); carbamoyl-phosphate synthase small subunit: SULA_1730.
3) Carbamoyl phosphate => L-Citrulline. Reaction R01398 (argF), as in step 1 of module M00844.
4) L-Citrulline => N-(L-Arginino)succinate. Reaction R01954 (SULA_1728), as in step 2 of module M00844.
5) N-(L-Arginino)succinate => L-Arginine. Reaction R01086 (argH), as in step 3 of module M00844.
6) L-Arginine => CO2 + Ammonia. Reaction R13308. No gene is listed for this step.

Further reactions:
  L-Glutamate <=> Ammonia. L-Glutamate + NAD+ + H2O <=> 2-Oxoglutarate + Ammonia + NADH + H+ (R00243, EC 1.4.1.3). Catalysed by glutamate dehydrogenase (NAD(P)+): SULA_2726, SULA_2758, SULA_2328.
  L-Glutamate <=> Ammonia. L-Glutamate + NADP+ + H2O <=> 2-Oxoglutarate + Ammonia + NADPH + H+ (R00248, EC 1.4.1.3). Catalysed by glutamate dehydrogenase (NAD(P)+): SULA_2726, SULA_2758, SULA_2328.
  L-Arginine <=> L-Citrulline. L-Arginine + H2O <=> L-Citrulline + Ammonia (R00552, EC 3.5.3.6). Catalysed by arginine deiminase: SULA_2146.
  L-Glutamine => Ammonia. L-Glutamine + H2O <=> L-Glutamate + Ammonia (R00256, EC 3.5.1.2, 6.3.5.5). Catalysed by carbamoyl-phosphate synthase large subunit: carB; carbamoyl-phosphate synthase small subunit: SULA_1730; phosphoribosylformylglycinamidine synthase subunit PurQ / glutaminase: purQ (SULA_1720).
  2-Oxoglutarate => L-Glutamate. L-Aspartate + 2-Oxoglutarate <=> Oxaloacetate + L-Glutamate (R00355, EC 2.6.1.1). Catalysed by aspartate aminotransferase: SULA_1908.

Other genes on the map:
  SULA_1172: sulfonate ABC transporter [K05826]

Modules complete in this genome:
  Ornithine biosynthesis, mediated by LysW, glutamate => ornithine (M00763)
  Arginine biosynthesis, ornithine => arginine (M00844)
